Cardiolipin Biosynthesis CL(12:0/14:1(11Z)/18:1(11Z)/28:1(9Z)) (SMP0005710, PW006508)

Organism: Saccharomyces cerevisiae
Category: Metabolite Pathway / Metabolic

Description
The biosynthesis of cardiolipin (CL) begins in the endoplasmic reticulum. Glycerone phosphate interacts with an NADPH resulting in the release of NADP and glycerol 3-phosphate. Glycerol 3-phosphate reacts with glycerol-3-phosphate O-acyltransferase resulting in the release of 1-acyl-sn-glycerol 3-phosphate (lysophosphatidic acid or LysoPA). The resulting compound reacts with an acyl-CoA via lysophosphatidate acyltransferase, resulting in the release of a phosphatidic acid (PA or 1,2-diacyl-sn-glycerol 3-phosphate). Phosphatidic acid is transported to the mitochondrial outer membrane. Once in, it gets transported into the mitochondrial inner membrane. The phosphatidic acid reacts with cytidine triphosphate through a phosphatidate cytidyltransferase resulting in the release of a CDP-diacylglycerol (CDP-DG). The resulting compound reacts with a glycerol 3-phosphate through a CDP-diacylglycerol-glycerol-3-phosphate 3-phosphatidyltransferase resulting in the release of cytidine monophosphate and phosphatidylglycerophosphate (PGP). PGP reacts with phosphatidylglycerophosphatase GEP4 resulting in the release of phosphatidylglycerol (PG). PG reacts with a CDP-DG through a cardiolipin synthase resulting in the release of CL and cytidine monophosphate. Cardiolipin remodelling begins with the removal of an acyl chain to form 1-monolysocardiolipin (1-MLCL) via the lipase Cld1p. This is followed by the enzyme Taz1p transferring an acyl chain from a phospholipid (e.g. phosphatidylcholine) to reform cardiolipin.

Proteins
Glycerol-3-phosphate O-acyltransferase 2 (GPT2, P36148); Glycerol-3-phosphate O-acyltransferase 1 (SCT1, P32784); acyl-CoA:lyso-phospholipid acyltransferase (ALE1, Q08548); Probable 1-acyl-sn-glycerol-3-phosphate acyltransferase (SLC1, P33333); Lipase 4 (TGL4, P36165); Lysophosphatidic acid:oleoyl-CoA acyltransferase 1 (LOA1, Q06508); Lipase 5 (TGL5, Q12043); CDP-diacylglycerol--glycerol-3-phosphate 3-phosphatidyltransferase (PGS1, P25578); Phosphatidate cytidylyltransferase, mitochondrial (TAM41, P53230); Phosphatidylglycerophosphatase GEP4, mitochondrial (GEP4, P38812); Protein UPS1, mitochondrial (UPS1, Q05776); Mitochondrial distribution and morphology protein 34 (MDM34, P53083); Phosphatidate cytidylyltransferase (CDS1, P38221); Mitochondrial distribution and morphology protein 35 (MDM35, O60200); Maintenance of mitochondrial morphology protein 1 (MMM1, P41800); Mitochondrial distribution and morphology protein 10 (MDM10, P18409); Mitochondrial distribution and morphology protein 12 (MDM12, Q92328); Cardiolipin synthase (CMP-forming) (CRD1, Q07560); lipase Cldp1 (CENPK1137D_3078, N1P9W4); transacylase Taz1p (CENPK1137D_1833, N1NWI7)

Metabolites
(2E)-Hexadecenoyl-CoA; 1-MLCL(0:0/16:0/16:0/16:0); 1-palmitoylglycerol 3-phosphate; 2-MLCL(16:0/16:0/16:0/0:0); CDP-DG(12:0/14:1(11Z)); CDP-DG(18:1(11Z)/28:1(9Z)); CL(12:0/14:1(11Z)/18:1(11Z)/28:1(9Z)); Coenzyme A; Cytidine monophosphate; Cytidine triphosphate; Glycerol 3-phosphate; Glycerone phosphate; Hydrogen Ion; NADP; NADPH; PA(12:0/14:1(11Z)); PG(16:0/16:0); PGP(16:0/16:0); Palmityl-CoA; Phosphate; Pyrophosphate; Water

Reactions and transport
1. Hydrogen Ion + Glycerone phosphate + NADPH => NADP + Glycerol 3-phosphate
2. (2E)-Hexadecenoyl-CoA + Glycerol 3-phosphate => Coenzyme A + 1-palmitoylglycerol 3-phosphate; catalysed by Glycerol-3-phosphate O-acyltransferase (GPT2, SCT1)
3. Palmityl-CoA + 1-palmitoylglycerol 3-phosphate => Coenzyme A + PA(12:0/14:1(11Z)); catalysed by oleoyl-CoA: lysophosphatidate acyltransferase (LOA1, ALE1, TGL4, SLC1, TGL5)
4. Transport: PA(12:0/14:1(11Z)) [Endoplasmic Reticulum] => PA(12:0/14:1(11Z)) [Mitochondrial Outer Membrane]; transporter: ERMES COMPLEX (MMM1, MDM12, MDM10, MDM34)
5. Transport: PA(12:0/14:1(11Z)) [Mitochondrial Outer Membrane] => PA(12:0/14:1(11Z)) [Inner Membrane]; transporter: Ups1/Mdm35p heterodimer (UPS1, MDM35)
6. PA(12:0/14:1(11Z)) + Cytidine triphosphate + Hydrogen Ion => CDP-DG(12:0/14:1(11Z)) + Pyrophosphate; catalysed by Phosphatidate cytidylyltransferase (CDS1, TAM41); EC 2.7.7.41
7. CDP-DG(12:0/14:1(11Z)) + Glycerol 3-phosphate => Cytidine monophosphate + PGP(16:0/16:0) + Hydrogen Ion; catalysed by CDP-diacylglycerol--glycerol-3-phosphate 3-phosphatidyltransferase (PGS1); EC 2.7.8.5
8. Water + PGP(16:0/16:0) => PG(16:0/16:0) + Phosphate; catalysed by Phosphatidylglycerophosphatase GEP4, mitochondrial (GEP4); EC 3.1.3.27
9. PG(16:0/16:0) + CDP-DG(18:1(11Z)/28:1(9Z)) => Cytidine monophosphate + Hydrogen Ion + CL(12:0/14:1(11Z)/18:1(11Z)/28:1(9Z)); catalysed by Cardiolipin synthase (CMP-forming) (CRD1); EC 2.7.8.41
10. CL(12:0/14:1(11Z)/18:1(11Z)/28:1(9Z)) => CL(12:0/14:1(11Z)/18:1(11Z)/28:1(9Z)) (the change is not specified)
11. CL(12:0/14:1(11Z)/18:1(11Z)/28:1(9Z)) => 1-MLCL(0:0/16:0/16:0/16:0); catalysed by lipase Cldp1 (CENPK1137D_3078)
12. 1-MLCL(0:0/16:0/16:0/16:0) => 2-MLCL(16:0/16:0/16:0/0:0)
13. 2-MLCL(16:0/16:0/16:0/0:0) => 2-MLCL(16:0/16:0/16:0/0:0) (the change is not specified)
14. 2-MLCL(16:0/16:0/16:0/0:0) => CL(12:0/14:1(11Z)/18:1(11Z)/28:1(9Z)); catalysed by transacylase Taz1p (CENPK1137D_1833)

References
PMID 8196651, PMID 7961476, PMID 15210723, PMID 7476212, PMID 8789261, PMID 9169874, PMID 11544256, PMID 8196765, PMID 24374639, PMID 7608137, PMID 1332308, PMID 8972579, PMID 8203164